AGORA2 Acinetobacter calcoaceticus ANC 3811: Methionine and cysteine metabolism
Organism: Acinetobacter calcoaceticus ANC 3811
26 reactions and 37 genes.

reaction | equation | compartment | EC | gene rule | PMID
HSERTA: homoserine O-trans-acetylase | Acetyl-CoA + L-homoserine ⇌ O-Acetyl-L-homoserine + CoA | cytosol | 2.3.1.31 | 1217690.3.2587.peg | -
AHSERL2: O-acetylhomoserine (thiol)-lyase | O-Acetyl-L-homoserine + Hydrogen sulfide → Acetate + H+ + L-homocysteine | cytosol | 2.5.1.49 | 1217690.3.1334.peg or 1217690.3.3322.peg | -
AHSERL3: O-Acetyl-L-homoserine acetate-lyase | O-Acetyl-L-homoserine + Reduced thioredoxin + thiosulfate(2-) ⇌ Acetate + H+ + L-homocysteine + Sulfite + Oxidized thioredoxin | cytosol | 2.5.1.49 | F935_RS06735 or F935_RS16705 | -
CYSS3r: cysteine synthase (Thiosulfate) | O-Acetyl-L-serine + Reduced thioredoxin + thiosulfate(2-) ⇌ Acetate + L-cysteine + H+ + Sulfite + Oxidized thioredoxin | cytosol | 2.5.1.47 | F935_RS04690 or F935_RS14375 | -
CYSDS: Cysteine Desulfhydrase | L-cysteine + H2O → Hydrogen sulfide + Ammonium + Pyruvate | cytosol | 4.4.1.1 | F935_RS17530 or WP_035366412.1 | -
CYSS: cysteine synthase | O-Acetyl-L-serine + Hydrogen sulfide → Acetate + L-cysteine + H+ | cytosol | 2.5.1.47 | 1217690.3.2490_7.peg or 1217690.3.2864_5.peg or 1217690.3.923_5.peg | -
SHSL2: O-succinylhomoserine lyase (H2S), irreversible | Hydrogen sulfide + O-Succinyl-L-homoserine → H+ + L-homocysteine + Succinate | cytosol | 4.2.99.9 | WP_016138224.1 or F935_RS16705 or F935_RS06735 | -
AHC: Adenosylhomocysteinase | S-Adenosyl-L-homocysteine + H2O ⇌ Adenosine + L-homocysteine | cytosol | 3.3.1.1 | (WP_016137506.1 or F935_RS02785) or (F935_RS16260 or WP_016138141.1 or F935_RS04815) | -
CYSTS: Cystathionine Beta-Synthase | L-homocysteine + L-serine → L-cystathionine + H2O | cytosol | 4.2.1.22 | 1217690.3.2490_7.peg or 1217690.3.2864_5.peg or 1217690.3.923_5.peg | -
CYSTL: cystathionine b-lyase | L-cystathionine + H2O → L-homocysteine + Ammonium + Pyruvate | cytosol | 4.4.1.8 | 1217690.3.3480_18.peg | -
HCYSMT: homocysteine S-methyltransferase | S-Adenosyl-L-methionine + L-homocysteine → S-Adenosyl-L-homocysteine + H+ + L-methionine | cytosol | 2.1.1.10 | 1217690.3.2190.peg | -
5MTHCYST: Methyltransferase | 5 Methyltetrahydropteroyltri L glutamate + S-Adenosyl-L-homocysteine + H+ ⇌ S-Adenosyl-L-methionine + Tetrahydropteroyltri L glutamate | cytosol | 2.1.1.- | F935_RS11905 | -
AMTH3A3CPT: S-adenosyl-L-methionine:S-adenosyl-L-methionine 3-amino-3-carboxypropyltransferase | 3 S-Adenosyl-L-methionine ⇌ 3 5-Methylthioadenosine + 4 H+ + Nicotianamine | cytosol | - | F935_RS04690 or F935_RS14375 | -
AHCYSNS_r: S-adenosylhomocysteine nucleosidase reversible | S-Adenosyl-L-homocysteine + H2O ⇌ Adenine + S-Ribosyl-L-homocysteine | cytosol | 3.2.2.9 | F935_RS15180 and F935_RS15180 | -
METAT: Methionine Adenosyltransferase | ATP + H2O + L-methionine → S-Adenosyl-L-methionine + phosphate + Diphosphate | cytosol | 2.5.1.6 | F935_RS07405 | -
METSOXR1r: L-methionine-S-oxide reductase, reversible | L-Methionine Sulfoxide + Reduced thioredoxin ⇌ H2O + L-methionine + Oxidized thioredoxin | cytosol | 1.8.4.13, 1.8.4.14 | F935_RS13030 | -
HCYSMT2: Homocysteine Methyltransferase | L-homocysteine + S-Methyl-L-methionine → H+ + 2 L-methionine | cytosol | 2.1.1.10 | WP_016138984.1 or F935_RS10910 | -
METS: Methionine Synthase | 5-Methyltetrahydrofolate + L-homocysteine → H+ + L-methionine + 5,6,7,8-Tetrahydrofolate | cytosol | 2.1.1.13 | 1217690.3.2134.peg | -
MTHPTGHM: 5 methyltetrahydropteroyltriglutamate homocysteine S methyltransferase | 5 Methyltetrahydropteroyltri L glutamate + L-homocysteine → L-methionine + Tetrahydropteroyltri L glutamate | cytosol | 2.1.1.14 | 1217690.3.2384_18.peg | -
SLBSL: 3-sulfolactate bisulfite-lyase | 3-Sulfolactate ⇌ H+ + Pyruvate + Sulfite | cytosol | - | WP_016137462.1 or F935_RS02505 | -
HMR_6515: 3-Mercaptopyruvate:Cyanide Sulfurtransferase | 3-mercaptopyruvate + Sulfite → Pyruvate + thiosulfate(2-) | cytosol | 2.8.1.2 | F935_RS07455 | -
MCLOR: 3-Mercaptolactate:NAD+ Oxidoreductase | 3-Mercaptolactate + NAD+ ⇌ H+ + 3-mercaptopyruvate + NADH | cytosol | 1.1.1.27 | F935_RS14935 | -
MCPST: 3-Mercaptopyruvate Sulfurtransferase | hydrogen cyanide + 3-mercaptopyruvate → H+ + Pyruvate + thiocyanate | cytosol | 2.8.1.2 | F935_RS07455 | -
RE3009C | Phosphoadenosine phosphosulfate + Reduced thioredoxin → 2 H+ + adenosine 3,5-bismonophosphate(4-) + Sulfite + Oxidized thioredoxin | cytosol | - | F935_RS00440 and F935_RS00440 | -
SERATi: Serine acetyltransferase (EC 2.3.1.30) | Acetyl-CoA + L-serine → O-Acetyl-L-serine + CoA | cytosol | 2.3.1.30 | 1217690.3.1594_1.peg or 1217690.3.1644_1.peg or 1217690.3.2982_3.peg | -
r0060: L-Serine Ammonia-Lyase Ec:4.3.1.17 | L-serine → Ammonium + Pyruvate | cytosol | 4.3.1.17 | F935_RS08625 and F935_RS08625 | -